Cardiolipin Biosynthesis CL(10:0/15:0/22:0/22:0) (SMP0177938)

Organism: Homo sapiens
Category: Metabolite Pathway / Metabolic

Reactions among these elements:
1. Dihydroxyacetone phosphate + NADH => Glycerol 3-phosphate + NAD; enzyme: Glycerol-3-phosphate dehydrogenase [NAD(+)], cytoplasmic (GPD1)
2. Decanoyl-CoA + Glycerol 3-phosphate => Coenzyme A + LysoPA(10:0/0:0); enzyme: Glycerol-3-phosphate acyltransferase (GPAM), glycerol-3-phosphate acyltransferase
3. LysoPA(10:0/0:0) + Pentadecanoyl-CoA => Coenzyme A + PA(10:0/15:0); enzyme: 1-Acyl-sn-glycerol-3-phosphate acyltransferase epsilon

Proteins:
Glycerol-3-phosphate dehydrogenase [NAD(+)], cytoplasmic (GPD1, P21695); 1-Acyl-sn-glycerol-3-phosphate acyltransferase epsilon (AGPAT5, Q9NUQ2); Phosphatidate cytidylyltransferase 2 (CDS2, O95674); CDP-diacylglycerol--glycerol-3-phosphate 3-phosphatidyltransferase, mitochondrial (PGS1, Q32NB8); Phosphatidylglycerophosphatase and protein-tyrosine phosphatase 1 (PTPMT1, Q8WUK0); Cardiolipin synthase (CRLS1, Q9UJA2); Glycerol-3-phosphate acyltransferase

Genes in the diagram:
GPAM

Metabolites:
CDP-DG(10:0/15:0); CDP-DG(22:0/22:0); Coenzyme A; Cytidine monophosphate; Cytidine triphosphate; Decanoyl-CoA; Dihydroxyacetone phosphate; Glycerol 3-phosphate; Hydrogen Ion; LysoPA(10:0/0:0); NAD; NADH; PA(10:0/15:0); Pentadecanoyl-CoA; PG(16:0/16:0); PGP(10:0/15:0); Phosphate; Pyrophosphate; Water

Description:
Cardiolipin (CL) is an important component of the inner mitochondrial membrane where it constitutes about 20% of the total lipid composition. It is essential for the optimal function of numerous enzymes that are involved in mitochondrial energy metabolism (Wikipedia). Cardiolipin biosynthesis occurs mainly in the mitochondria, but there also exists an alternative synthesis route for CDP-diacylglycerol that takes place in the endoplasmic reticulum. This second route may supplement this pathway. All membrane-localized enzymes are coloured dark green in the image. First, dihydroxyacetone phosphate (or glycerone phosphate) from glycolysis is used by the cytosolic enzyme glycerol-3-phosphate dehydrogenase [NAD(+)] to synthesize sn-glycerol 3-phosphate. Second, the mitochondrial outer membrane enzyme glycerol-3-phosphate acyltransferase esterifies an acyl-group to the sn-1 position of sn-glycerol 3-phosphate to form 1-acyl-sn-glycerol 3-phosphate (lysophosphatidic acid or LPA). Third, the enzyme 1-acyl-sn-glycerol-3-phosphate acyltransferase converts LPA into phosphatidic acid (PA or 1,2-diacyl-sn-glycerol 3-phosphate) by esterifying an acyl-group to the sn-2 position of the glycerol backbone. PA is then transferred to the inner mitochondrial membrane to continue cardiolipin synthesis. Fourth, magnesium-dependent phosphatidate cytidylyltransferase catalyzes the conversion of PA into CDP-diacylglycerol. Fifth, CDP-diacylglycerol--glycerol-3-phosphate 3-phosphatidyltransferase synthesizes phosphatidylglycerophosphate (PGP). Sixth, phosphatidylglycerophosphatase and protein-tyrosine phosphatase dephosphorylates PGP to form phosphatidylglycerol (PG). Last, cardiolipin synthase catalyzes the synthesis of cardiolipin by transferring a phosphatidyl group from a second CDP-diacylglycerol to PG. It requires a divalent metal cation cofactor.

References:
PMID 16678169, PMID 21173190, PMID 22409430, PMID 18238778, PMID 24549054, PMID 7772607, PMID 14702039, PMID 17974005